KBase model GCF_000024405.1: Cofactor and Prosthetic Group Biosynthesis
Organism: Sebaldella termitidis ATCC 33386
5 reactions and 5 genes.
The model file names no subsystems; reactions are grouped by the subsystem or pathway that their identifiers have in BiGG, VMH, KEGG or MetaCyc, so a group may be only a fragment of its pathway.

1. 2C-methyl-D-erythritol 2,4 cyclodiphosphate dehydratase (rxn05293_c0)
   NADH + H+ + 2-C-methyl-D-erythritol2-4-cyclodiphosphate -> H2O + NAD + 1-Hydroxy-2-methyl-2-butenyl 4-diphosphate  (cytosol)
   Genes: STERM_RS03610

2. S-adenosylmethione:2-demethylmenaquinone methyltransferase (rxn10094_c0)
   S-Adenosyl-L-methionine + 2-Demethylmenaquinone 8 -> S-Adenosyl-homocysteine + H+ + Menaquinone 8  (cytosol)
   Genes: STERM_RS04910

3. Cobalt-precorrin-2 C(20)-methyltransferase (rxn04046_c0), EC 2.1.1.151
   S-Adenosyl-L-methionine + 2 H+ + Cobalt-precorrin 2 <-> S-Adenosyl-homocysteine + Cobalt-precorrin 3  (cytosol)
   Genes: STERM_RS04990

4. thiazole phosphate synthesis (rxn09310_c0)
   ATP + L-Tyrosine + L-Cysteine + 1-deoxy-D-xylulose5-phosphate -> H2O + CO2 + PPi + AMP + L-Alanine + 2 H+ + 4-Methyl-5--2-phosphoethyl-thiazole + 4-Hydroxy-benzylalcohol  (cytosol)
   Genes: STERM_RS05425 and STERM_RS03505

5. 4-amino-2-methyl-5-phosphomethylpyrimidine synthetase (rxn08131_c0)
   H2O + NAD + AIR -> NADH + 2 Formate + 4 H+ + 4-Amino-5-phosphomethyl-2-methylpyrimidine  (cytosol)

Genes: STERM_RS03610, STERM_RS04910, STERM_RS05425, STERM_RS03505, STERM_RS04990